Benzoxazinoid biosynthesis in Oscillatoria acuminata PCC 6304
Subsystem of Path2Models BMID000000142052, a genome-scale metabolic model of Oscillatoria acuminata PCC 6304. It holds 1 reaction and 1 gene.
The model assigns no subsystems; reactions are grouped by the KEGG pathway of their KEGG reaction, so a group may be only a fragment of its pathway. Arrows are two-way because the pipeline did not curate directions.

1. (1S,2R)-1-C-(indol-3-yl)glycerol 3-phosphate D-glyceraldehyde-3-phosphate-lyase, EC 4.1.2.8, 4.2.1.20
   indole + D-glyceraldehyde 3-phosphate <-> (1S,2R)-1-C-(indol-3-yl)glycerol 3-phosphate(2-)  (intracellular)
   Genes: Oscil6304_1551